L-tyrosine biosynthesis III in an organism or community that the file does not name
Subsystem of filtered-Reactions.tbl (DriesClose/Validation-PaRMMoSaHN), a genome-scale metabolic model of an organism or community that the file does not name. It holds 3 reactions and 4 genes.

reaction | equation | compartment | EC | gene rule | PMID
rxn01256_c0: Chorismate pyruvatemutase | Chorismate → Prephenate | cytosol | 5.4.99.5 | EGBHEG_08280 | -
rxn01270_c0: L-arogenate:2-oxoglutarate aminotransferase | Oxaloacetate + Pretyrosine ⇌ L-Aspartate + Prephenate | cytosol | 2.6.1.78 | EGBHEG_00200 or EGBHEG_09735 or EGBHEG_10665 | -
rxn05036_c0: L-arogenate:2-oxoglutarate aminotransferase | 2-Oxoglutarate + Pretyrosine ⇌ L-Glutamate + Prephenate | cytosol | 2.6.1.79 | EGBHEG_00200 or EGBHEG_09735 or EGBHEG_10665 | -

Genes: EGBHEG_08280, EGBHEG_00200, EGBHEG_09735, EGBHEG_10665